Lipopolysaccharide biosynthesis in an organism or community that the file does not name
Subsystem of bin57.mdl (vicru93/Community-scale-metabolic-modelling-in-AD), a genome-scale metabolic model of an organism or community that the file does not name. It holds 12 reactions.
The model file names no subsystems; reactions are grouped by the subsystem or pathway that their identifiers have in BiGG, VMH, KEGG or MetaCyc, so a group may be only a fragment of its pathway.

1. phosphoenolpyruvate:D-arabinose-5-phosphate C-(1-carboxyvinyl)transferase (phosphate-hydrolysing, 2-carboxy-2-oxoethyl-forming) (rxn02331_c0), EC 4.1.2.16, 2.5.1.55
   H2O + Phosphoenolpyruvate + D-Arabinose5-phosphate => 3-Deoxy-D-manno-octulosonate8-phosphate + Phosphate  (cytosol)
   Rhea 14054, 14056; KEGG R03254; MetaNetX MNXR100934

2. 3-Deoxy-D-manno-octulosonate-8-phosphate 8-phosphohydrolase (rxn02404_c0), EC 3.1.3.45
   H2O + 3-Deoxy-D-manno-octulosonate8-phosphate => KDO + Phosphate  (cytosol)
   Rhea 11501, 11503; KEGG R03350; MetaNetX MNXR108110, MNXR100933

3. CTP:3-deoxy-D-manno-octulosonate cytidylyltransferase (rxn02405_c0), EC 2.7.7.38
   CTP + KDO => CMP-KDO + PPi + H+  (cytosol)
   Rhea 23449, 23451; KEGG R03351; MetaNetX MNXR108111

4. CMP-3-deoxy-D-manno-oct-2-ulosonate:(KDO)-lipid IVA 3-deoxy-D-manno-oct-2-ulosonate transferase (rxn03439_c0), EC 2.4.99.13
   KDO-lipid IV(A) + CMP-KDO => CMP + H+ + kdo2-lipid iva  (cytosol)
   Rhea 28065, 28063; KEGG R06285, R05074; MetaNetX MNXR101684

5. Endotoxin Synthesis (lauroyl transferase) (rxn06865_c0), EC 2.3.1.241, 2.3.1.-
   kdo2-lipid iva + Dodecanoyl-ACP => Lauroyl-KDO2-lipid IV(A) + ACP  (cytosol)
   Rhea 28445, 28443; KEGG R05146; MetaNetX MNXR109353, MNXR116017

6. CMP-3-deoxy-D-manno-oct-2-ulosonate:lipid IVA 3-deoxy-D-manno-oct-2-ulosonate transferase (rxn03182_c0), EC 2.4.99.12
   CMP-KDO + Lipid IV(A) => CMP + H+ + KDO-lipid IV(A)  (cytosol)
   Rhea 28067, 28069; KEGG R04658; MetaNetX MNXR101683

7. (R)-3-Hydroxytetradecanoly-[acyl-carrier-protein]:UDP-N-acetyl-glucosamine 3-O-(3-hydroxytetradecanoyl)transferase (rxn06729_c0), EC 2.3.1.129
   UDP-N-acetylglucosamine + H+ + HMA => UDP-3-O-(beta-hydroxymyristoyl)-N-acetylglucosamine + ACP  (cytosol)
   Rhea 13928, 13926; KEGG R04567; MetaNetX MNXR105028

8. UDP-3-O-[(3R)-3-hydroxymyristoyl]-N-acetylglucosamine amidohydrolase (rxn03146_c0), EC 3.5.1.108
   UDP-3-O-(beta-hydroxymyristoyl)-N-acetylglucosamine + H2O => Acetate + UDP-3-O-(beta-hydroxymyristoyl)-D-glucosamine  (cytosol)
   Rhea 25210, 25212; KEGG R04587; MetaNetX MNXR142041, MNXR138918

9. (3R)-3-hydroxymyristoyl-[acyl-carrier protein]:UDP-3-O-[(3R)-3-hydroxymyristoyl]-alpha-D-glucosamine N-acetyltransferase (rxn06723_c0), EC 2.3.1.191
   UDP-3-O-(beta-hydroxymyristoyl)-D-glucosamine + HMA => UDP-2,3-bis(3-hydroxytetradecanoyl)glucosamine + ACP  (cytosol)
   Rhea 17818, 17820; KEGG R04550; MetaNetX MNXR105007, MNXR142219

10. UDP-2,3-bis(3-hydroxytetradecanoyl)glucosamine:2,3-bis-(3-hydroxytetradecanoyl)-alpha-D-glucosaminyl-1-phosphate 2,3-bis(3-hydroxytetradecanoyl)-glucosaminyltransferase (rxn03159_c0), EC 2.4.1.182
   UDP-2,3-bis(3-hydroxytetradecanoyl)glucosamine + Lipid X => UDP + Lipid A disaccharide  (cytosol)
   Rhea 22671, 22669; KEGG R04606; MetaNetX MNXR101119

11. ATP:2,3,2',3'-tetrakis(3-hydroxytetradecanoyl)-D-glucosaminyl-beta-D-1,6-glucosaminyl-alpha-phosphate 4-O'-phosphotransferase (rxn03181_c0), EC 2.7.1.130
   Lipid A disaccharide + ATP => Lipid IV(A) + ADP + H+  (cytosol)
   Rhea 20701, 20703; KEGG R04657; MetaNetX MNXR104762

12. UDP-2,3-bis[(3R)-3-hydroxymyristoyl]-alpha-D-glucosamine 2,3-bis[(3R)-3-hydroxymyristoyl]-beta-D-glucosaminyl 1-phosphate phosphohydrolase (rxn03130_c0), EC 3.6.1.54
   H2O + UDP-2,3-bis(3-hydroxytetradecanoyl)glucosamine => 2 H+ + UMP + Lipid X  (cytosol)
   Rhea 25216, 25214; KEGG R04549; MetaNetX MNXR105170